# 2-Acyl-sn-glycero-3-phosphoglycerol (N-C16:0) metabolism (SMP0683528)

Organism: Alloprevotella tannerae
Category: Metabolite Pathway / Metabolic
Propagated by homology from SMP0653536

## Summary
The metabolism of 1-Acyl-sn-glycero-3-phosphoethanolamine compounds represents a tightly coordinated sequence of biosynthetic and degradative processes that connect lipid metabolism with central carbon pathways such as glycolysis. The pathway typically begins with the formation of glycerol 3-phosphate, generated through the NADPH-dependent reduction of dihydroxyacetone phosphate (DHAP) by glycerol-3-phosphate dehydrogenase, linking the lipid pathway to glycolytic intermediates. This glycerol 3-phosphate then serves as a foundational scaffold for phospholipid biosynthesis. In the first acylation step, glycerol-3-phosphate acyltransferase transfers an acyl group from a corresponding acyl-CoA (such as lauroyl-, myristoyl-, or palmitoyl-CoA) to the sn-1 position, producing a lysophosphatidic acid (LysoPA) species. A second acyl chain, typically unsaturated, is added at the sn-2 position by 1-acylglycerol-3-phosphate O-acyltransferase, forming a fully acylated phosphatidic acid (PA). This PA is then activated by CDP-diglyceride synthetase using cytidine triphosphate (CTP) to yield CDP-diacylglycerol (CDP-DG), a key intermediate in the biosynthesis of phospholipids. Through the action of phosphatidylserine synthase, L-serine is incorporated to form phosphatidylserine (PS), which is subsequently decarboxylated by phosphatidylserine decarboxylase to produce phosphatidylethanolamine (PE). This PE can then undergo N-acylation of its ethanolamine headgroup, catalyzed by phospholipase A1, which transfers an additional acyl group (often saturated) from an acyl-CoA to form 1-Acyl-sn-glycero-3-phosphoethanolamine (N-acyl-PE). At this point, the N-acyl-PE molecule may function as a membrane-associated signaling or structural lipid. However, it can also be routed back into central metabolism. Glycerophosphoryl diester phosphodiesterase hydrolyzes the compound to yield 1-acyl-sn-glycerol 3-phosphate, ethanolamine, and a proton. The liberated ethanolamine is further catabolized by ethanolamine ammonia-lyase, which converts it into acetaldehyde and ammonia. Acetaldehyde is then oxidized by acetaldehyde dehydrogenase in the presence of NAD⁺ and Coenzyme A to form acetyl-CoA, a core metabolic intermediate that feeds directly into the TCA cycle or glycolysis via the acetyl-CoA.